AGORA2 Escherichia coli 2 4168: Vitamin B12 metabolism
Organism: Escherichia coli 2 4168
21 reactions and 14 genes.

1. adenosylcobinamide amidohydrolase (ADCOBASr), EC 3.5.1.90
   adenosyl-cobyric acid + 1-Aminopropan-2-ol ⇌ Adenosyl cobinamide + H2O  (cytosol)
   Genes: WP_001300506.1
   MetaNetX MNXR81558

2. Adenosyl cobinamide kinase (ADOCBIK), EC 2.7.1.156
   Adenosyl cobinamide + ATP → Adenosyl cobinamide phosphate + ADP + H+  (cytosol)
   Genes: EC24168_RS17390 or (EC24168_RS05595 or WP_000951779.1)
   MetaNetX MNXR81559

3. Adenosyl cobinamide phosphate guanyltransferase (ACBIPGT), EC 2.7.1.156
   Adenosyl cobinamide phosphate + GTP + H+ → Adenosine-GDP-cobinamide + Diphosphate  (cytosol)
   Genes: 869690.4.958_35.peg
   MetaNetX MNXR356

4. Adenosylcobalamin 5-phosphate synthase (ADOCBLS), EC 3.1.3.73
   Adenosine-GDP-cobinamide + N1-(alpha-D-ribosyl)-5,6-dimethylbenzimidazole → Adenosylcobalamin + GMP + H+  (cytosol)
   Genes: 869690.4.957_37.peg
   MetaNetX MNXR81563

5. cob(I)alamin adenosyltransferase (CBLAT), EC 2.5.1.17
   ATP + Cob(I)alamin + H+ ⇌ Adenosylcobalamin + triphosphate(5-)  (cytosol)
   MetaNetX MNXR81874

6. Cobinamide adenyltransferase (CBIAT), EC 2.5.1.17
   ATP + Cobinamide + H+ ⇌ Adenosyl cobinamide + triphosphate(5-)  (cytosol)
   Genes: EC24168_RS00750
   MetaNetX MNXR81868

7. Adenosyl cobinamide kinase (GTP) (ADOCBIK2), EC 2.7.1.156
   Adenosyl cobinamide + GTP → Adenosyl cobinamide phosphate + GDP + H+  (cytosol)
   Genes: EC24168_RS17390 or (EC24168_RS05595 or WP_000951779.1)
   MetaNetX MNXR85460

8. adenosylcobinamide-phosphate synthase (ADCPS1), EC 6.3.1.10
   adenosyl-cobyric acid + 1-Aminopropan-2-ol + ATP → Adenosyl cobinamide + ADP + H+ + phosphate  (cytosol)
   Genes: 869690.4.4264.peg
   MetaNetX MNXR81553

9. adenosylcobinamide-phosphate synthase (ADCPS2), EC 6.3.1.10
   adenosyl-cobyric acid + D-1-Aminopropan-2-ol O-phosphate + ATP → Adenosyl cobinamide phosphate + ADP + H+ + phosphate  (cytosol)
   Genes: 869690.4.4264.peg
   MetaNetX MNXR469

10. precorrin-4 C11-methyltransferase (CPC4MT), EC 2.1.1.133
   S-Adenosyl-L-methionine + cobalt-precorrin 4 → S-Adenosyl-L-homocysteine + cobalt-precorrin 5 + H+  (cytosol)
   MetaNetX MNXR68568

11. S adenosyl L methionine precorrin 1 C methyltransferase (P1CM)
   S-Adenosyl-L-methionine + Precorrin 1 ⇌ S-Adenosyl-L-homocysteine + dihydrosirohydrochlorin  (cytosol)
   Genes: EC24168_RS10690
   MetaNetX MNXR6043

12. S adenosyl L methionine uroporphyrinogen III C methyltransferase (UPP3MT3)
   S-Adenosyl-L-methionine + Uroporphyrinogen III ⇌ S-Adenosyl-L-homocysteine + H+ + Precorrin 1  (cytosol)
   Genes: EC24168_RS10690
   MetaNetX MNXR5475

13. sirohydrochlorin dehydrogenase (NAD) (SHCHD2), EC 1.3.1.76, 2.1.1.107
   dihydrosirohydrochlorin + NAD+ → H+ + NADH + sirohydrochlorin  (cytosol)
   Genes: 869690.4.2378_1.peg or 869690.4.2378_1.peg
   MetaNetX MNXR69898

14. sirohydrochlorin ferrochelatase (SHCHF), EC 2.1.1.107, 1.3.1.76, 4.99.1.4
   Fe2+ + sirohydrochlorin → 3 H+ + Siroheme  (cytosol)
   Genes: EC24168_RS10690
   MetaNetX MNXR69900

15. precorrin-5 C1-methyltransferase (CPC5MT), EC 2.1.1.-
   S-Adenosyl-L-methionine + cobalt-precorrin 5 + H2O → Acetaldehyde + S-Adenosyl-L-homocysteine + cobalt-precorrin 6 + H+  (cytosol)
   MetaNetX MNXR68569

16. Oxygen Independent coproporphyrinogen-III oxidase (CPPPGO2), EC 1.3.99.22
   2 S-Adenosyl-L-methionine + Coproporphyrinogen III → 2 CO2 + 2 5-Deoxyadenosine + 2 L-methionine + Protoporphyrinogen IX  (cytosol)
   Genes: EC24168_RS08205
   MetaNetX MNXR1273

17. protoporphyrinogen oxidase (anaerobic) (PPPGO3), EC 1.3.3.4
   3 Fumarate + Protoporphyrinogen IX → Protoporphyrin + 3 Succinate  (cytosol)
   Genes: EC24168_RS08295
   MetaNetX MNXR69778

18. cob(II)yrinic acid a,c-diamide reductase (CYRDAR), EC 1.16.8.1
   2 Cob(II)yrinate a,c diamide + NADH → 2 Cob(I)yrinate a,c diamide + H+ + NAD+  (cytosol)
   MetaNetX MNXR71302

19. cob(I)yrinic acid a,c-diamide adenosyltransferase (CYRDAAT), EC 2.5.1.17
   ATP + Cob(I)yrinate a,c diamide + H+ → Adenosyl cobyrinate diamide + triphosphate(5-)  (cytosol)
   Genes: 869690.4.4481_31.peg
   MetaNetX MNXR82082

20. L threonine kinase (LTHRK), EC 2.7.1.177
   ATP + L-threonine → ADP + H+ + L-Threonine O-3-phosphate  (cytosol)
   MetaNetX MNXR27465

21. alpha-ribazole 5-phosphate phosphatase (RZ5PP), EC 3.1.3.-
   N1-(5-Phospho-alpha-D-ribosyl)-5,6-dimethylbenzimidazole + H2O → phosphate + N1-(alpha-D-ribosyl)-5,6-dimethylbenzimidazole  (cytosol)
   Genes: EC24168_RS04190
   MetaNetX MNXR4671